Pantothenate and CoA biosynthesis in Mycoplasmoides pneumoniae 54524
Subsystem of 1263757.3 (emmamglass/PATHGENN), a genome-scale metabolic model of Mycoplasmoides pneumoniae 54524. It holds 6 reactions and 1 gene.
The model file names no subsystems; reactions are grouped by the subsystem or pathway that their identifiers have in BiGG, VMH, KEGG or MetaCyc, so a group may be only a fragment of its pathway.
The model names genes by KEGG entries, such as mpn:MPN298. These are probably homologs, not this organism's own genes.

reaction | equation | compartment | EC | gene rule | PMID
rxn06023_c: CoA:apo-[acyl-carrier-protein] pantetheinephosphotransferase | apo-ACP + CoA ⇌ Adenosine 3-5-bisphosphate + ACP | cytosol | 2.7.8.-, 2.7.8.7 | mpn:MPN298 | -
rxn00100_c: ATP:dephospho-CoA 3'-phosphotransferase | Dephospho-CoA + ATP → ADP + CoA + H+ | cytosol | 2.7.1.24 | - | -
rxn02176_c: Dephospho-CoA nucleotidohydrolase | H2O + Dephospho-CoA ⇌ AMP + 2 H+ + Phosphopantetheine | cytosol | 3.6.1.9 | - | -
rxn12510_c: ATP:pantothenate 4'-phosphotransferase | ATP + PAN ⇌ ADP + H+ + 4-phosphopantothenate | cytosol | 2.7.1.33 | - | -
rxn09177_c: (R)-4'-Phosphopantothenate:L-Cysteine Ligase | 4-phosphopantothenate + CTP + L-Cysteine → PPi + CMP + 2 H+ + (R)-4'-Phosphopantothenoyl-L-cysteine | cytosol | 6.3.2.5 | - | -
rxn02341_c: N-[(R)-4'-Phosphopantothenoyl]-L-cysteine carboxy-lyase | (R)-4'-Phosphopantothenoyl-L-cysteine + H+ → Phosphopantetheine + CO2 | cytosol | 4.1.1.36 | - | -